Drug metabolism in Acinetobacter baumannii NIPH 70
Subsystem of AGORA2 Acinetobacter baumannii NIPH 70, a genome-scale metabolic model of Acinetobacter baumannii NIPH 70, version 2.01. It holds 7 reactions and 1 gene.

- O2 [periplasm] + R788 (Fostamatinib) [periplasm] -> CO2 [periplasm] + H+ [cytosol] + phosphate [cytosol] + R406 [periplasm]. Glycerone Phosphate Phosphohydrolase (Fostamatinib), periplasmatic, no gene assigned.
- Chloramphenicol + H+ + NADPH <-> H2O + NADP+ + Nitrosochloramphenicol in the cytosol. Chloramphenicol Microbiota nitroreduction, encoded by 1217628.3.646.peg.
- 4 H+ [cytosol] + 0.5 O2 [cytosol] + Ubiquinol-8 [cytosol] -> H2O [cytosol] + 4 H+ [periplasm] + Ubiquinone-8 [cytosol]. Cytochrome Cbb3 oxidase (Ubiquinol), periplasmatic, no gene assigned.
- Clonazepam + 3 H+ + 3 NADPH <-> 7-Aminoclonazepam + 2 H2O + 3 NADP+ in the cytosol. Clonazepam Microbiota nitroreduction, encoded by 1217628.3.646.peg.
- ATP [cytosol] + H2O [cytosol] + potassium [periplasm] -> ADP [cytosol] + H+ [periplasm] + potassium [cytosol] + phosphate [cytosol]. H+/K+ Gastric/Non-Gastric P-ATPase And ABC ATPase, periplasmatic (EC 3.6.3.10, 3.6.3.12), no gene assigned.
- 3 H+ + 3 NADPH + Nitrazepam, Benzalin, Neozepam <-> 7-Amino Nitrozepam + 2 H2O + 3 NADP+ in the cytosol. Nitrazepam Microbiota nitroreduction, encoded by 1217628.3.646.peg.
- 2 H+ [periplasm] + NADH [cytosol] + NADP+ [cytosol] -> 2 H+ [cytosol] + NAD+ [cytosol] + NADPH [cytosol]. NAD(P) transhydrogenase, periplasmatic (EC 1.6.1.1), no gene assigned.